NAD Metabolism in an organism or community that the file does not name
Subsystem of SRR9206304.asm1 (Gibbons-Lab/2021_microbiome_course_data), a genome-scale metabolic model of an organism or community that the file does not name. It holds 5 reactions and 3 genes.
The model file names no subsystems; reactions are grouped by the subsystem or pathway that their identifiers have in BiGG, VMH, KEGG or MetaCyc, so a group may be only a fragment of its pathway.

1. Nicotinate-mononucleotide adenylyltransferase, EC 6.3.5.1
   ATP + Deamino-NAD+ + L-Glutamine + H2O => AMP + L-Glutamate + H+ + NAD+ + Diphosphate  (cytosol)
   Genes: k141_42_31

2. Nicotinamide ribonucleotide phosphohydrolase, EC 3.1.3.-, 3.1.3.5
   H2O + NMN => Phosphate + N Ribosylnicotinamide  (cytosol)
   Genes: k141_197_11

3. Purine nucleoside phosphorylase, EC 2.4.2.1
   Phosphate + N Ribosylnicotinamide <=> H+ + Nicotinamide + Alpha-D-Ribose 1-phosphate  (cytosol)
   Genes: k141_134_13

4. Nucleotide phosphatase, EC 2.4.2.1
   H+ + Nicotinate + Alpha-D-Ribose 1-phosphate => Nicotinate D-ribonucleoside + Phosphate  (cytosol)
   Genes: k141_134_13

5. 5'-nucleotidase, EC 3.1.3.-, 3.1.3.5
   H2O + Nicotinate D-ribonucleotide => Nicotinate D-ribonucleoside + Phosphate  (cytosol)
   Genes: k141_197_11

Genes: k141_42_31, k141_197_11, k141_134_13